Iron uptake and metabolism in an organism or community that the file does not name
Subsystem of SRR9274786.asm1 (Gibbons-Lab/2021_microbiome_course_data), a genome-scale metabolic model of an organism or community that the file does not name. It holds 8 reactions and 3 genes.
The model file names no subsystems; reactions are grouped by the subsystem or pathway that their identifiers have in BiGG, VMH, KEGG or MetaCyc, so a group may be only a fragment of its pathway.

1. Carboxymycobactin secretion  to periplasm
   Carboxymycobactin T (R=8 carbon, final carbon is carboxyl group) [cytosol] + H+ [periplasm] => Carboxymycobactin T (R=8 carbon, final carbon is carboxyl group) [periplasm] + H+ [cytosol]

2. Carboxymycobactin secretion  to extracellular
   Carboxymycobactin T (R=8 carbon, final carbon is carboxyl group) [periplasm] + H+ [periplasm] => Carboxymycobactin T (R=8 carbon, final carbon is carboxyl group) [extracellular space] + H+ [cytosol]

3. Iron transport from ferric dicitrate via ABC system  periplasm
   ATP [cytosol] + Fe(III)dicitrate [periplasm] + H2O [cytosol] => ADP [cytosol] + Fe(III)dicitrate [cytosol] + H+ [cytosol] + Phosphate [cytosol]
   Genes: k141_153_83 and k141_99_1

4. Ferric dicitrate chelation
   2 Citrate + Iron (Fe3+) <=> Fe(III)dicitrate  (cytosol)
   Genes: none (spontaneous)

5. Ferrypioverdine  Pputida specific  Ton dependent transport
   Ferrypyoverdine P putida KT2440 specific [extracellular space] + H+ [periplasm] => Ferrypyoverdine P putida KT2440 specific [periplasm] + H+ [cytosol]

6. Ferrypyoverdine  dissociation reduction  Pputida specific
   2 Ferrypyoverdine P putida KT2440 specific + Reduced pyrroloquinoline-quinone <=> 2 Fe2+ + 2 H+ + Pyrroloquinoline-quinone + 2 Pyoverdine P putida specific  (periplasm)

7. Pyoverdine export system
   ATP [cytosol] + H2O [cytosol] + Pyoverdine P putida specific [periplasm] => ADP [cytosol] + H+ [cytosol] + Phosphate [cytosol] + Pyoverdine P putida specific [extracellular space]
   Genes: k141_234_162

8. Ferripyoverdine complex formation  P putida KT2440 specific
   Iron (Fe3+) + Pyoverdine P putida specific <=> Ferrypyoverdine P putida KT2440 specific  (extracellular space)
   Genes: none (spontaneous)